AGORA 1.03 Ureibacillus thermosphaericus str. Thermo-BF: Fructose and mannose metabolism
Organism: Ureibacillus thermosphaericus str. Thermo-BF
5 reactions and 5 genes.

- D-Fructose 1-phosphate <=> Dihydroxyacetone phosphate + D-Glyceraldehyde in the cytosol. D-Fructose 1-Phosphate D-Glyceraldehyde-3-Phosphate-Lyase (EC 4.1.2.13), encoded by g.24961.CDS.27.
- ATP + D-Glyceraldehyde => ADP + Glyceraldehyde 3-phosphate + H+ in the cytosol. Triokinase (EC 2.7.1.28), encoded by g.24961.CDS.2222.
- D-Mannose 1-phosphate <=> D-Mannose 6-phosphate in the cytosol. Phosphomannomutase (EC 5.4.2.8), encoded by g.24961.CDS.2565.
- D-Mannose 6-phosphate <=> D-Fructose 6-phosphate in the cytosol. Mannose-6-Phosphate Isomerase (EC 5.3.1.8), encoded by g.24961.CDS.2094.
- D-glucose <=> D-Fructose in the cytosol. xylose isomerase (EC 5.3.1.5), encoded by g.24961.CDS.592.

Genes: g.24961.CDS.27, g.24961.CDS.2094, g.24961.CDS.2565, g.24961.CDS.2222, g.24961.CDS.592